One subsystem of SRR9220658.asm1 (Gibbons-Lab/2021_microbiome_course_data), a genome-scale metabolic model of an organism or community that the file does not name: 3 reactions and 2 genes.
The model file names no subsystems; reactions are grouped by the subsystem or pathway that their identifiers have in BiGG, VMH, KEGG or MetaCyc, so a group may be only a fragment of its pathway.

reaction | equation | compartment | EC | gene rule | PMID
CT6PT | CTP + D-Tagatose 6-phosphate → CDP + H+ + D-Tagatose 1,6-biphosphate | cytosol | - | k141_167_83 | -
Galactose 1 phosphate uridylyltransferase | Alpha-D-Galactose 1-phosphate + H+ + UTP ⇌ Diphosphate + UDPgalactose | cytosol | 2.7.7.10, 2.7.7.64 | k141_40_48 | -
UT6PT | D-Tagatose 6-phosphate + UTP → H+ + D-Tagatose 1,6-biphosphate + UDP | cytosol | - | k141_167_83 | -

Subsystem: Galactose metabolism